# Cardiolipin Biosynthesis CL(18:1(9Z)/22:6(4Z,7Z,10Z,13Z,16Z,19Z)/22:6(4Z,7Z,10Z,13Z,16Z,19Z)/18:1(9Z)) (SMP0071156, PW072172)

Organism: Mus musculus
Category: Metabolic

## Summary
Cardiolipin (CL) is an important component of the inner mitochondrial membrane where it constitutes about 20% of the total lipid composition. It is essential for the optimal function of numerous enzymes that are involved in mitochondrial energy metabolism (Wikipedia). Cardiolipin biosynthesis occurs mainly in the mitochondria, but there also exists an alternative synthesis route for CDP-diacylglycerol that takes place in the endoplasmic reticulum. This second route may supplement this pathway. All membrane-localized enzymes are coloured dark green in the image. First, dihydroxyacetone phosphate (or glycerone phosphate) from glycolysis is used by the cytosolic enzyme glycerol-3-phosphate dehydrogenase [NAD(+)] to synthesize sn-glycerol 3-phosphate. Second, the mitochondrial outer membrane enzyme glycerol-3-phosphate acyltransferase esterifies an acyl-group to the sn-1 position of sn-glycerol 3-phosphate to form 1-acyl-sn-glycerol 3-phosphate (lysophosphatidic acid or LPA). Third, the enzyme 1-acyl-sn-glycerol-3-phosphate acyltransferase converts LPA into phosphatidic acid (PA or 1,2-diacyl-sn-glycerol 3-phosphate) by esterifying an acyl-group to the sn-2 position of the glycerol backbone. PA is then transferred to the inner mitochondrial membrane to continue cardiolipin synthesis. Fourth, magnesium-dependent phosphatidate cytidylyltransferase catalyzes the conversion of PA into CDP-diacylglycerol. Fifth, CDP-diacylglycerol--glycerol-3-phosphate 3-phosphatidyltransferase synthesizes phosphatidylglycerophosphate (PGP). Sixth, phosphatidylglycerophosphatase and protein-tyrosine phosphatase dephosphorylates PGP to form phosphatidylglycerol (PG). Last, cardiolipin synthase catalyzes the synthesis of cardiolipin by transferring a phosphatidyl group from a second CDP-diacylglycerol to PG. It requires a divalent metal cation cofactor.

## Steps
1. NADH + Dihydroxyacetone phosphate + Hydrogen Ion => NAD + Glycerol 3-phosphate; catalyst: Glycerol-3-phosphate dehydrogenase [NAD(+)], cytoplasmic (Gpd1)
2. Oleoyl-CoA + Glycerol 3-phosphate => Coenzyme A + LPA(18:1(9Z)/0:0); catalyst: Glycerol-3-phosphate acyltransferase 1, mitochondrial (Gpam)
3. Docosahexaenoyl-CoA + LPA(18:1(9Z)/0:0) => Coenzyme A + PA(18:1(9Z)/22:6(4Z,7Z,10Z,13Z,16Z,19Z)); catalyst: 1-acyl-sn-glycerol-3-phosphate acyltransferase epsilon (Agpat5)
4. Transport: PA(18:1(9Z)/22:6(4Z,7Z,10Z,13Z,16Z,19Z)) [Mitochondrial Outer Membrane] => PA(18:1(9Z)/22:6(4Z,7Z,10Z,13Z,16Z,19Z)) [Mitochondrial Inner Membrane]
5. Cytidine triphosphate + PA(18:1(9Z)/22:6(4Z,7Z,10Z,13Z,16Z,19Z)) => CDP-DG(18:1(9Z)/22:6(4Z,7Z,10Z,13Z,16Z,19Z)) + Pyrophosphate; catalyst: Phosphatidate cytidylyltransferase 2 (Cds2); EC 2.7.7.41
6. CDP-DG(18:1(9Z)/22:6(4Z,7Z,10Z,13Z,16Z,19Z)) + Glycerol 3-phosphate => Cytidine monophosphate + PGP(18:1(9Z)/22:6(4Z,7Z,10Z,13Z,16Z,19Z)); catalyst: CDP-diacylglycerol--glycerol-3-phosphate 3-phosphatidyltransferase, mitochondrial (Pgs1); EC 2.7.8.5
7. Water + PGP(18:1(9Z)/22:6(4Z,7Z,10Z,13Z,16Z,19Z)) => PG(18:1(9Z)/22:6(4Z,7Z,10Z,13Z,16Z,19Z)) + Phosphate; catalyst: Phosphatidylglycerophosphatase and protein-tyrosine phosphatase 1 (Ptpmt1)
8. CDP-DG(22:6(4Z,7Z,10Z,13Z,16Z,19Z)/18:1(9Z)) + PG(18:1(9Z)/22:6(4Z,7Z,10Z,13Z,16Z,19Z)) => Cytidine monophosphate + CL(18:1(9Z)/22:6(4Z,7Z,10Z,13Z,16Z,19Z)/22:6(4Z,7Z,10Z,13Z,16Z,19Z)/18:1(9Z)); catalyst: Cardiolipin synthase (CMP-forming) (Crls1)

## Linked pathways
Glycolysis via Dihydroxyacetone phosphate

## Proteins
Glycerol-3-phosphate acyltransferase 1, mitochondrial (Gpam, Q61586); Phosphatidylglycerophosphatase and protein-tyrosine phosphatase 1 (Ptpmt1, Q66GT5); CDP-diacylglycerol--glycerol-3-phosphate 3-phosphatidyltransferase, mitochondrial (Pgs1, Q8BHF7); Phosphatidate cytidylyltransferase 2 (Cds2, Q99L43); 1-acyl-sn-glycerol-3-phosphate acyltransferase epsilon (Agpat5, Q9D1E8); Cardiolipin synthase (CMP-forming) (Crls1, Q80ZM8); Glycerol-3-phosphate dehydrogenase [NAD(+)], cytoplasmic (Gpd1, P13707)

## Metabolites
CDP-DG(18:1(9Z)/22:6(4Z,7Z,10Z,13Z,16Z,19Z)); CDP-DG(22:6(4Z,7Z,10Z,13Z,16Z,19Z)/18:1(9Z)); CL(18:1(9Z)/22:6(4Z,7Z,10Z,13Z,16Z,19Z)/22:6(4Z,7Z,10Z,13Z,16Z,19Z)/18:1(9Z)); Coenzyme A; Cytidine monophosphate; Cytidine triphosphate; Dihydroxyacetone phosphate; Docosahexaenoyl-CoA; Glycerol 3-phosphate; Hydrogen Ion; LPA(18:1(9Z)/0:0); NAD; NADH; Oleoyl-CoA; PA(18:1(9Z)/22:6(4Z,7Z,10Z,13Z,16Z,19Z)); PG(18:1(9Z)/22:6(4Z,7Z,10Z,13Z,16Z,19Z)); PGP(18:1(9Z)/22:6(4Z,7Z,10Z,13Z,16Z,19Z)); Phosphate; Pyrophosphate; Water